tRNA Charging in Escherichia coli
Subsystem of Escherichia_coli_str_K_12_substr_MG1655.mat&Lactobacillus_plantarum_JDM1.mat (Aruldoss-Immanuel/Community_model), a genome-scale metabolic model of Escherichia coli. It holds 4 reactions and 3 genes.

- L-Glutamyl-tRNA(Glu) + H+ + NADPH -> L-Glutamate 1-semialdehyde + NADP+ + tRNA (Glu) in the c org1. glutamyl-tRNA reductase, encoded by 511145.12.peg.1258_org1.
- ATP + L-glutamate(1-) + tRNA (Glu) -> AMP + L-Glutamyl-tRNA(Glu) + Diphosphate in the c org1. Glutamyl-tRNA synthetase, encoded by 511145.12.peg.2495_org1.
- L-Glutamyl-tRNA(Glu) + H+ + NADPH -> L-Glutamate 1-semialdehyde + NADP+ + tRNA (Glu) in the c org2. glutamyl-tRNA reductase, no gene assigned.
- ATP + L-glutamate(1-) + tRNA (Glu) -> AMP + L-Glutamyl-tRNA(Glu) + Diphosphate in the c org2. Glutamyl-tRNA synthetase, encoded by 644042.15.peg.554_org2.